One subsystem of KBase model GCF_000177635.2, a genome-scale metabolic model of Desulfurispirillum indicum S5: 16 reactions and 13 genes.
The model file names no subsystems; reactions are grouped by the subsystem or pathway that their identifiers have in BiGG, VMH, KEGG or MetaCyc, so a group may be only a fragment of its pathway.

1. N2-Acetyl-L-ornithine:2-oxoglutarate aminotransferase, EC 2.6.1.11
   2-Oxoglutarate + N-Acetylornithine <-> L-Glutamate + 2-Acetamido-5-oxopentanoate  (cytosol)
   Genes: SELIN_RS09790
   KEGG R02283

2. ATP:L-glutamate 5-phosphotransferase, EC 2.7.2.11
   ATP + L-Glutamate <-> ADP + L-Glutamyl 5-phosphate  (cytosol)
   Genes: SELIN_RS06045
   KEGG R00239

3. L-glutamate-5-semialdehyde:NADP+ 5-oxidoreductase (phosphorylating), EC 1.2.1.41
   NADPH + H+ + L-Glutamyl 5-phosphate -> NADP + Phosphate + L-Glutamate5-semialdehyde  (cytosol)
   Genes: SELIN_RS06050
   KEGG R03313

4. L-glutamate 5-semialdehyde dehydratase (spontaneous)
   L-Glutamate5-semialdehyde -> H2O + H+ + 1-Pyrroline-5-carboxylate  (cytosol)
   KEGG R03314

5. L-Proline:NADP+ 5-oxidoreductase, EC 1.5.1.2
   NADP + L-Proline <-> NADPH + 2 H+ + 1-Pyrroline-5-carboxylate  (cytosol)
   Genes: SELIN_RS00720
   KEGG R01251

6. L-Proline:NAD+ 5-oxidoreductase, EC 1.5.1.2
   NAD + L-Proline <-> NADH + 2 H+ + 1-Pyrroline-5-carboxylate  (cytosol)
   Genes: SELIN_RS00720
   KEGG R01248

7. Acetyl-CoA:L-glutamate N-acetyltransferase, EC 2.3.1.1
   Acetyl-CoA + L-Glutamate -> CoA + H+ + N-Acetyl-L-glutamate  (cytosol)
   Genes: SELIN_RS11495 and SELIN_RS05900
   KEGG R00259

8. N2-Acetyl-L-ornithine:L-glutamate N-acetyltransferase, EC 2.3.1.35
   L-Glutamate + N-Acetylornithine <-> Ornithine + N-Acetyl-L-glutamate  (cytosol)
   Genes: SELIN_RS05900
   KEGG R02282

9. N2-Acetyl-L-ornithine amidohydrolase, EC 3.5.1.14, 3.5.1.16
   H2O + N-Acetylornithine <-> Acetate + Ornithine  (cytosol)
   Genes: SELIN_RS09540
   KEGG R00669

10. Carbamoyl-phosphate:L-ornithine carbamoyltransferase, EC 2.1.3.3
   Ornithine + Carbamoylphosphate -> Phosphate + H+ + Citrulline  (cytosol)
   Genes: SELIN_RS09795
   KEGG R01398

11. L-ornithine carboxy-lyase (putrescine-forming), EC 4.1.1.17
   Ornithine + H+ -> CO2 + Putrescine  (cytosol)
   KEGG R00670

12. ATP:N-acetyl-L-glutamate 5-phosphotransferase, EC 2.7.2.8
   ATP + N-Acetyl-L-glutamate <-> ADP + n-acetylglutamyl-phosphate  (cytosol)
   Genes: SELIN_RS03790
   KEGG R02649

13. N-acetyl-L-glutamate-5-semialdehyde:NADP+ 5-oxidoreductase (phosphrylating), EC 1.2.1.38
   NADPH + H+ + n-acetylglutamyl-phosphate -> NADP + Phosphate + 2-Acetamido-5-oxopentanoate  (cytosol)
   Genes: SELIN_RS04105
   KEGG R03443

14. 4-Guanidinobutanamide amidohydrolase, EC 3.5.1.4
   H2O + 4-Guanidinobutanamide -> NH3 + 4-Guanidinobutanoate  (cytosol)
   Genes: SELIN_RS03985
   KEGG R03180

15. L-arginine carboxy-lyase (agmatine-forming), EC 4.1.1.19
   L-Arginine + H+ -> CO2 + Agmatine  (cytosol)
   Genes: SELIN_RS05985
   KEGG R00566

16. Agmatine iminohydrolase, EC 3.5.3.12
   H2O + Agmatine -> NH3 + N-Carbamoylputrescine  (cytosol)
   Genes: SELIN_RS06110
   KEGG R01416

Subsystem: Arginine and proline metabolism